Path2Models BMID000000142064: Biotin metabolism
Organism: Streptococcus salivarius (strain JIM8777)
8 reactions and 4 genes.
The model assigns no subsystems; reactions are grouped by the KEGG pathway of their KEGG reaction, so a group may be only a fragment of its pathway. Arrows are two-way because the pipeline did not curate directions.

1. Biotinyl-5'-AMP:apo-[carboxylase] ligase (AMP-forming), EC 6.3.4.10, 6.3.4.11, 6.3.4.15, 6.3.4.9
   H(+) + AMP + Holo-[carboxylase] <=> biotinyl-5'-AMP + Apo-[carboxylase]  (intracellular)
   Genes: birA [SALIVA_0965]
   KEGG R05145

2. biotin:CoA ligase (AMP-forming), EC 6.2.1.11, 6.3.4.10, 6.3.4.11, 6.3.4.15, 6.3.4.9
   H(+) + ATP + biotin <=> diphosphate(3-) + biotinyl-5'-AMP  (intracellular)
   Genes: birA [SALIVA_0965]
   KEGG R01074

3. 3-hydroxyglutaryl-[acp]-methyl-ester:NADP+ oxidoreductase, EC 1.1.1.100
   H(+) + NADPH + 3-Ketoglutaryl-[acp] methyl ester <=> NADP(+) + 3-Hydroxyglutaryl-[acp] methyl ester  (intracellular)
   Genes: fabG [SALIVA_0367]
   KEGG R10116

4. 3-hydroxyglutaryl-[acp]-methyl-ester hydro-lyase, EC 4.2.1.59
   H2O + Enoylglutaryl-[acp] methyl ester <=> 3-Hydroxyglutaryl-[acp] methyl ester  (intracellular)
   Genes: fabZ [SALIVA_0370]
   KEGG R10117

5. 3-hydroxypimeloyl-[acp]-methyl-ester:NADP+ oxidoreductase, EC 1.1.1.100
   H(+) + NADPH + 3-Ketopimeloyl-[acp] methyl ester <=> NADP(+) + 3-Hydroxypimeloyl-[acp] methyl ester  (intracellular)
   Genes: fabG [SALIVA_0367]
   KEGG R10120

6. 3-hydroxypimeloyl-[acp]-methyl-ester hydro-lyase, EC 4.2.1.59
   H2O + Enoylpimeloyl-[acp] methyl ester <=> 3-Hydroxypimeloyl-[acp] methyl ester  (intracellular)
   Genes: fabZ [SALIVA_0370]
   KEGG R10121

7. glutaryl-[acp]-methyl-ester:malonyl-[acyl-carrier protein] C-acyltransferase (decarboxylating), EC 2.3.1.179, 2.3.1.41
   CO(2) + holo-[acyl-carrier protein] + 3-Ketopimeloyl-[acp] methyl ester <=> carboxyacetyl-[acyl-carrier protein] + Glutaryl-[acp] methyl ester  (intracellular)
   Genes: fabF [SALIVA_0368]
   KEGG R10119

8. malonyl-[acyl-carrier protein]-methyl-ester:malonyl-[acyl-carrier protein] C-acyltransferase, EC 2.3.1.179, 2.3.1.41
   CO(2) + holo-[acyl-carrier protein] + 3-Ketoglutaryl-[acp] methyl ester <=> carboxyacetyl-[acyl-carrier protein] + Malonyl-[acp] methyl ester  (intracellular)
   Genes: fabF [SALIVA_0368]
   KEGG R10115

Genes: birA, fabG, fabZ, fabF